GCA_000742135.1 (dienerlab/2026_strain_course): adenosine deoxyribonucleotides de novo biosynthesis II
Organism: an organism or community that the file does not name
21 reactions and 7 genes.

reaction | equation | compartment | EC | gene rule | PMID
rxn00107_c0: ATP:2'-deoxy-5-hydroxymethylcytidine-5'-diphosphate phosphotransferase | ATP + 2'-Deoxy-5-hydroxymethylcytidine-5'-diphosphate <=> ADP + 2'-Deoxy-5-hydroxymethylcytidine-5'-triphosphate | cytosol | 2.7.4.6 | KN046818_1_3709 or KN046818_1_932 | -
rxn00117_c0: ATP:UDP phosphotransferase | ATP + UDP <=> ADP + UTP | cytosol | 2.7.4.6 | KN046818_1_3709 or KN046818_1_932 | -
rxn90016_c0: Anaerobic Uridine desoxribonucleotide-triphosphate reductase | H+ + UTP + Formate => H2O + CO2 + dUTP | cytosol | 1.1.98.6 | KN046818_1_108 | -
rxn01678_c0: ATP:dUDP phosphotransferase | ATP + dUDP <=> ADP + dUTP | cytosol | 2.7.4.6 | KN046818_1_3709 or KN046818_1_932 | -
rxn00237_c0: ATP:GDP phosphotransferase | ATP + GDP <=> ADP + GTP | cytosol | 2.7.4.6 | KN046818_1_3709 or KN046818_1_932 | -
rxn00238_c0: ATP:nucleoside-diphosphate phosphotransferase | ATP + NDP <=> ADP + NTP | cytosol | 2.7.4.6 | KN046818_1_3709 or KN046818_1_932 | -
rxn00409_c0: ATP:CDP phosphotransferase | ATP + CDP <=> ADP + CTP | cytosol | 2.7.4.6 | KN046818_1_3709 or KN046818_1_932 | -
rxn90014_c0: Anaerobic Cytosine desoxribonucleotide-triphosphate reductase | H+ + Formate + CTP => H2O + CO2 + dCTP | cytosol | 1.1.98.6 | KN046818_1_108 | -
rxn01673_c0: ATP:dCDP phosphotransferase | ATP + dCDP <=> ADP + dCTP | cytosol | 2.7.4.6 | KN046818_1_3709 or KN046818_1_932 | -
rxn00515_c0: ATP:IDP phosphotransferase | ATP + IDP <=> ADP + ITP | cytosol | 2.7.4.6 | KN046818_1_3709 or KN046818_1_932 | -
rxn01512_c0: ATP:dTDP phosphotransferase | ATP + dTDP <=> ADP + TTP | cytosol | 2.7.4.6 | KN046818_1_3709 or KN046818_1_932 | -
rxn02517_c0: ATP:dIDP phosphotransferase | ATP + dIDP <=> ADP + dITP | cytosol | 2.7.4.6 | KN046818_1_3709 or KN046818_1_932 | -
rxn90013_c0: Anaerobic Adenosine desoxribonucleotide-triphosphate reductase | H+ + ATP + Formate => H2O + CO2 + dATP | cytosol | 1.1.98.6 | KN046818_1_108 | -
rxn00839_c0: ATP:dADP phosphotransferase | ATP + dADP <=> ADP + dATP | cytosol | 2.7.4.6 | KN046818_1_3709 or KN046818_1_932 | -
rxn90015_c0: Anaerobic Guanine desoxribonucleotide-triphosphate reductase | H+ + Formate + GTP => H2O + CO2 + dGTP | cytosol | 1.1.98.6 | KN046818_1_108 | -
rxn01353_c0: ATP:dGDP phosphotransferase | ATP + dGDP <=> ADP + dGTP | cytosol | 2.7.4.6 | KN046818_1_3709 or KN046818_1_932 | -
rxn05231_c0: 2'-Deoxyadenosine 5'-diphosphate:oxidized-thioredoxin 2'-oxidoreductase | ADP + trdrd => H2O + dADP + trdox | cytosol | 1.17.4.1 | (KN046818_1_3574 or KN046818_1_3956) and (KN046818_1_3575 or KN046818_1_3957) | -
rxn06641_c0: 2'-Deoxyribonucleoside diphosphate:oxidized-thioredoxin 2'-oxidoreductase | H2O + trdox + 2'-Deoxyribonucleoside diphosphate <=> trdrd + Ribonucleoside diphosphate | cytosol | 1.17.4.1 | (KN046818_1_3574 or KN046818_1_3956) and (KN046818_1_3575 or KN046818_1_3957) | -
rxn05233_c0: 2'-Deoxyguanosine 5'-diphosphate:oxidized-thioredoxin 2'-oxidoreductase | GDP + trdrd => H2O + dGDP + trdox | cytosol | 1.17.4.1 | (KN046818_1_3574 or KN046818_1_3956) and (KN046818_1_3575 or KN046818_1_3957) | -
rxn06075_c0: 2'-Deoxyuridine 5'-diphosphate:oxidized-thioredoxin 2'-oxidoreductase | UDP + trdrd => H2O + dUDP + trdox | cytosol | 1.17.4.1 | (KN046818_1_3574 or KN046818_1_3956) and (KN046818_1_3575 or KN046818_1_3957) | -
rxn06076_c0: 2'-Deoxycytidine diphosphate:oxidized-thioredoxin 2'-oxidoreductase | CDP + trdrd => H2O + dCDP + trdox | cytosol | 1.17.4.1 | (KN046818_1_3574 or KN046818_1_3956) and (KN046818_1_3575 or KN046818_1_3957) | -

Genes: KN046818_1_3709, KN046818_1_932, KN046818_1_3574, KN046818_1_3956, KN046818_1_3575, KN046818_1_3957, KN046818_1_108